One subsystem of KBase model GCF_000016165.1, a genome-scale metabolic model of Desulforamulus reducens MI-1: 3 reactions and 6 genes.
The model file names no subsystems; reactions are grouped by the subsystem or pathway that their identifiers have in BiGG, VMH, KEGG or MetaCyc, so a group may be only a fragment of its pathway.

1. propanoyl-CoA:formate C-propanoyltransferase, EC 2.3.1.-, 2.3.1.54
   CoA + 2-Oxobutyrate <=> Formate + Propionyl-CoA  (cytosol)
   Genes: DRED_RS15795 and DRED_RS00240 and DRED_RS14665 and DRED_RS17415

2. glycerone-phosphate phosphate-lyase (methylglyoxal-forming), EC 4.2.3.3
   Glycerone-phosphate => Phosphate + 2-Oxopropanal  (cytosol)
   Genes: DRED_RS13440

3. ATP:propanoate phosphotransferase, EC 2.7.2.1, 2.7.2.15
   ATP + Propionate <=> ADP + Propionyl phosphate  (cytosol)
   Genes: DRED_RS11140

Subsystem: Propanoate metabolism